Pathway: Metabolic pathways - Thalassotalea fonticola (part 2 of 6)
KEGG pathway tft01100
Organism: Thalassotalea fonticola (Prokaryotes > Bacteria > other Gammaproteobacteria > Thalassotalea)
Derived from the reference map by orthology, which does not show that the pathway is active here.
Only part of this genome's gene assignments is listed here.

[De novo purine biosynthesis, PRPP + glutamine => IMP (module M00048, complete in this genome)]
Step 2: 5-Phosphoribosylamine <=> 5'-Phosphoribosylglycinamide. ATP + 5-Phosphoribosylamine + Glycine <=> ADP + Orthophosphate + 5'-Phosphoribosylglycinamide (R04144, EC 6.3.4.13). Catalysed by phosphoribosylamine---glycine ligase: purD (RI844_11435).
Step 3: 5'-Phosphoribosylglycinamide <=> 5'-Phosphoribosyl-N-formylglycinamide. 10-Formyltetrahydrofolate + 5'-Phosphoribosylglycinamide <=> Tetrahydrofolate + 5'-Phosphoribosyl-N-formylglycinamide (R04325, EC 2.1.2.2). Catalysed by phosphoribosylglycinamide formyltransferase 1: purN (RI844_04995).
Step 4: 5'-Phosphoribosyl-N-formylglycinamide <=> 2-(Formamido)-N1-(5'-phosphoribosyl)acetamidine. ATP + 5'-Phosphoribosyl-N-formylglycinamide + L-Glutamine + H2O <=> ADP + Orthophosphate + 2-(Formamido)-N1-(5'-phosphoribosyl)acetamidine + L-Glutamate (R04463, EC 6.3.5.3). Catalysed by phosphoribosylformylglycinamidine synthase: purL (RI844_08755).
Step 5: 2-(Formamido)-N1-(5'-phosphoribosyl)acetamidine <=> Aminoimidazole ribotide. ATP + 2-(Formamido)-N1-(5'-phosphoribosyl)acetamidine <=> ADP + Orthophosphate + Aminoimidazole ribotide (R04208, EC 6.3.3.1). Catalysed by phosphoribosylformylglycinamidine cyclo-ligase: purM (RI844_04990).
Step 6: Aminoimidazole ribotide <=> 5-Carboxyamino-1-(5-phospho-D-ribosyl)imidazole. Reaction R07404.
Step 7: 5-Carboxyamino-1-(5-phospho-D-ribosyl)imidazole <=> 1-(5-Phospho-D-ribosyl)-5-amino-4-imidazolecarboxylate (R07405, EC 5.4.99.18). Catalysed by 5-(carboxyamino)imidazole ribonucleotide mutase: purE (RI844_14030).
Step 8: 1-(5-Phospho-D-ribosyl)-5-amino-4-imidazolecarboxylate <=> 1-(5'-Phosphoribosyl)-5-amino-4-(N-succinocarboxamide)-imidazole. Reaction R04591.
Step 9: 1-(5'-Phosphoribosyl)-5-amino-4-(N-succinocarboxamide)-imidazole <=> 1-(5'-Phosphoribosyl)-5-amino-4-imidazolecarboxamide. 1-(5'-Phosphoribosyl)-5-amino-4-(N-succinocarboxamide)-imidazole <=> Fumarate + 1-(5'-Phosphoribosyl)-5-amino-4-imidazolecarboxamide (R04559, EC 4.3.2.2). Catalysed by adenylosuccinate lyase: purB (RI844_03625).
Step 10: 1-(5'-Phosphoribosyl)-5-amino-4-imidazolecarboxamide <=> 1-(5'-Phosphoribosyl)-5-formamido-4-imidazolecarboxamide. 10-Formyltetrahydrofolate + 1-(5'-Phosphoribosyl)-5-amino-4-imidazolecarboxamide <=> Tetrahydrofolate + 1-(5'-Phosphoribosyl)-5-formamido-4-imidazolecarboxamide (R04560, EC 2.1.2.3). Catalysed by phosphoribosylaminoimidazolecarboxamide formyltransferase / IMP cyclohydrolase: purH (RI844_11445).
Step 11: 1-(5'-Phosphoribosyl)-5-formamido-4-imidazolecarboxamide <=> IMP. IMP + H2O <=> 1-(5'-Phosphoribosyl)-5-formamido-4-imidazolecarboxamide (R01127, EC 3.5.4.10). Catalysed by phosphoribosylaminoimidazolecarboxamide formyltransferase / IMP cyclohydrolase: purH.

[Deoxyribonucleotide biosynthesis, ADP/GDP/CDP/UDP => dATP/dGTP/dCTP/dUTP (module M00053, complete in this genome)]
Step 1: ADP <=> dADP. dADP + Thioredoxin disulfide + H2O <=> Thioredoxin + ADP (R02017, EC 1.17.4.1). Catalysed by ribonucleoside-diphosphate reductase alpha chain: nrdA (RI844_01520); ribonucleoside-diphosphate reductase beta chain: nrdB (RI844_01515).
Step 2: dADP <=> dATP. ATP + dADP <=> ADP + dATP (R01137, EC 2.7.4.6). Catalysed by nucleoside-diphosphate kinase: ndk (RI844_17945).
Step 3: New starting compound: GDP <=> dGDP. dGDP + Thioredoxin disulfide + H2O <=> GDP + Thioredoxin (R02019, EC 1.17.4.1). Catalysed by ribonucleoside-diphosphate reductase alpha chain: nrdA; ribonucleoside-diphosphate reductase beta chain: nrdB.
Step 4: dGDP <=> dGTP. ATP + dGDP <=> ADP + dGTP (R01857, EC 2.7.4.6). Catalysed by nucleoside-diphosphate kinase: ndk.
Step 5: New starting compound: CDP <=> dCDP. dCDP + Thioredoxin disulfide + H2O <=> Thioredoxin + CDP (R02024, EC 1.17.4.1). Catalysed by ribonucleoside-diphosphate reductase alpha chain: nrdA; ribonucleoside-diphosphate reductase beta chain: nrdB.
Step 6: dCDP <=> dCTP. ATP + dCDP <=> ADP + dCTP (R02326, EC 2.7.4.6). Catalysed by nucleoside-diphosphate kinase: ndk.
Step 7: New starting compound: UDP <=> dUDP. dUDP + Thioredoxin disulfide + H2O <=> Thioredoxin + UDP (R02018, EC 1.17.4.1). Catalysed by ribonucleoside-diphosphate reductase alpha chain: nrdA; ribonucleoside-diphosphate reductase beta chain: nrdB.
Step 8: dUDP <=> dUTP. ATP + dUDP <=> ADP + dUTP (R02331, EC 2.7.4.6). Catalysed by nucleoside-diphosphate kinase: ndk.

[Lysine biosynthesis, succinyl-DAP pathway, aspartate => lysine (module M00016, complete in this genome)]
Step 1: L-Aspartate <=> 4-Phospho-L-aspartate. ATP + L-Aspartate <=> ADP + 4-Phospho-L-aspartate (R00480, EC 2.7.2.4). Catalysed by bifunctional aspartokinase / homoserine dehydrogenase 1: thrA (RI844_08925); bifunctional aspartokinase / homoserine dehydrogenase 2: metL (RI844_12575).
Step 2: 4-Phospho-L-aspartate <=> L-Aspartate 4-semialdehyde. Reaction R02291.
Step 3: L-Aspartate 4-semialdehyde <=> (2S,4S)-4-Hydroxy-2,3,4,5-tetrahydrodipicolinate. L-Aspartate 4-semialdehyde + Pyruvate <=> (2S,4S)-4-Hydroxy-2,3,4,5-tetrahydrodipicolinate + H2O (R10147, EC 4.3.3.7). Catalysed by 4-hydroxy-tetrahydrodipicolinate synthase: dapA (RI844_10995), dapA (RI844_17575).
Step 4: (2S,4S)-4-Hydroxy-2,3,4,5-tetrahydrodipicolinate <=> 2,3,4,5-Tetrahydrodipicolinate. 2,3,4,5-Tetrahydrodipicolinate + NAD+ + H2O <=> (2S,4S)-4-Hydroxy-2,3,4,5-tetrahydrodipicolinate + NADH + H+ (R04198, EC 1.17.1.8). Catalysed by 4-hydroxy-tetrahydrodipicolinate reductase: dapB (RI844_01290). Alternatively: 2,3,4,5-Tetrahydrodipicolinate + NADP+ + H2O <=> (2S,4S)-4-Hydroxy-2,3,4,5-tetrahydrodipicolinate + NADPH + H+ (R04199, EC 1.17.1.8). Catalysed by 4-hydroxy-tetrahydrodipicolinate reductase: dapB.
Step 5: 2,3,4,5-Tetrahydrodipicolinate <=> N-Succinyl-2-L-amino-6-oxoheptanedioate. Succinyl-CoA + 2,3,4,5-Tetrahydrodipicolinate + H2O <=> CoA + N-Succinyl-2-L-amino-6-oxoheptanedioate (R04365, EC 2.3.1.117). Catalysed by 2,3,4,5-tetrahydropyridine-2,6-dicarboxylate N-succinyltransferase: dapD (RI844_06075).
Step 6: N-Succinyl-2-L-amino-6-oxoheptanedioate <=> N-Succinyl-LL-2,6-diaminoheptanedioate. N-Succinyl-LL-2,6-diaminoheptanedioate + 2-Oxoglutarate <=> N-Succinyl-2-L-amino-6-oxoheptanedioate + L-Glutamate (R04475, EC 2.6.1.17). Catalysed by acetylornithine/N-succinyldiaminopimelate aminotransferase: RI844_16665.
Step 7: N-Succinyl-LL-2,6-diaminoheptanedioate <=> LL-2,6-Diaminoheptanedioate. N-Succinyl-LL-2,6-diaminoheptanedioate + H2O <=> Succinate + LL-2,6-Diaminoheptanedioate (R02734, EC 3.5.1.18). Catalysed by succinyl-diaminopimelate desuccinylase: dapE (RI844_05520).
Step 8: LL-2,6-Diaminoheptanedioate <=> meso-2,6-Diaminoheptanedioate (R02735, EC 5.1.1.7). Catalysed by diaminopimelate epimerase: dapF (RI844_15960).
Step 9: meso-2,6-Diaminoheptanedioate <=> L-Lysine. Reaction R00451.

[UDP-MurNAc biosynthesis, Fru-6P => UDP-MurNAc (module M00995, complete in this genome)]
Step 1: D-Fructose 6-phosphate <=> D-Glucosamine 6-phosphate. L-Glutamine + D-Fructose 6-phosphate <=> L-Glutamate + D-Glucosamine 6-phosphate (R00768, EC 2.6.1.16). Catalysed by glutamine---fructose-6-phosphate transaminase (isomerizing): glmS (RI844_14420).
Step 2: D-Glucosamine 6-phosphate <=> alpha-D-Glucosamine 1-phosphate. alpha-D-Glucosamine 1-phosphate <=> D-Glucosamine 6-phosphate (R02060, EC 5.4.2.10). Catalysed by phosphoglucosamine mutase: glmM (RI844_01345).
Step 3: alpha-D-Glucosamine 1-phosphate <=> N-Acetyl-alpha-D-glucosamine 1-phosphate. Acetyl-CoA + alpha-D-Glucosamine 1-phosphate <=> CoA + N-Acetyl-alpha-D-glucosamine 1-phosphate (R05332, EC 2.3.1.157). Catalysed by bifunctional UDP-N-acetylglucosamine pyrophosphorylase / glucosamine-1-phosphate N-acetyltransferase: glmU (RI844_13760).
Step 4: N-Acetyl-alpha-D-glucosamine 1-phosphate <=> UDP-N-acetyl-alpha-D-glucosamine. UTP + N-Acetyl-alpha-D-glucosamine 1-phosphate <=> Diphosphate + UDP-N-acetyl-alpha-D-glucosamine (R00416, EC 2.7.7.23). Catalysed by bifunctional UDP-N-acetylglucosamine pyrophosphorylase / glucosamine-1-phosphate N-acetyltransferase: glmU.
Step 5: UDP-N-acetyl-alpha-D-glucosamine <=> UDP-N-acetyl-3-(1-carboxyvinyl)-D-glucosamine. Phosphoenolpyruvate + UDP-N-acetyl-alpha-D-glucosamine <=> UDP-N-acetyl-3-(1-carboxyvinyl)-D-glucosamine + Orthophosphate (R00660, EC 2.5.1.7). Catalysed by UDP-N-acetylglucosamine 1-carboxyvinyltransferase: murA (RI844_10745).
Step 6: UDP-N-acetyl-3-(1-carboxyvinyl)-D-glucosamine <=> UDP-N-acetylmuramate. UDP-N-acetylmuramate + NAD+ <=> UDP-N-acetyl-3-(1-carboxyvinyl)-D-glucosamine + NADH + H+ (R03191, EC 1.3.1.98). Catalysed by UDP-N-acetylmuramate dehydrogenase: murB (RI844_16245). Alternatively: UDP-N-acetylmuramate + NADP+ <=> UDP-N-acetyl-3-(1-carboxyvinyl)-D-glucosamine + NADPH + H+ (R03192, EC 1.3.1.98). Catalysed by UDP-N-acetylmuramate dehydrogenase: murB.

[Methylcitrate cycle (module M00982, complete in this genome)]
Step 1: Oxaloacetate + Propanoyl-CoA <=> 2-Methylcitrate. 2-Methylcitrate + CoA <=> Propanoyl-CoA + Oxaloacetate + H2O (R00931, EC 2.3.3.5). Catalysed by 2-methylcitrate synthase: prpC (RI844_01725).
Step 2: 2-Methylcitrate <=> 2-Methyl-trans-aconitate. 2-Methylcitrate <=> 2-Methyl-trans-aconitate + H2O (R11263, EC 4.2.1.117). Catalysed by 2-methylcitrate dehydratase (2-methyl-trans-aconitate forming): acnD (RI844_01730).
Step 3: 2-Methyl-trans-aconitate <=> (Z)-But-2-ene-1,2,3-tricarboxylate (R11264, EC 5.3.3.-). Catalysed by 2-methylaconitate isomerase: prpF (RI844_01735).
Step 4: (Z)-But-2-ene-1,2,3-tricarboxylate <=> (2S,3R)-3-Hydroxybutane-1,2,3-tricarboxylate. (2S,3R)-3-Hydroxybutane-1,2,3-tricarboxylate <=> (Z)-But-2-ene-1,2,3-tricarboxylate + H2O (R04425, EC 4.2.1.99). Catalysed by aconitate hydratase 2 / 2-methylisocitrate dehydratase: acnB (RI844_10420).
Step 5: (2S,3R)-3-Hydroxybutane-1,2,3-tricarboxylate <=> Succinate. (2S,3R)-3-Hydroxybutane-1,2,3-tricarboxylate <=> Pyruvate + Succinate (R00409, EC 4.1.3.30). Catalysed by methylisocitrate lyase: prpB (RI844_01720).
Step 6: Succinate <=> Fumarate. Quinone + Succinate <=> Hydroquinone + Fumarate (R02164, EC 1.3.5.1). Catalysed by succinate dehydrogenase flavoprotein subunit: sdhA (RI844_02360); succinate dehydrogenase cytochrome b subunit: sdhC (RI844_02350); succinate dehydrogenase membrane anchor subunit: sdhD (RI844_02355).
Step 7: Fumarate <=> (S)-Malate. Reaction R01082.
Step 8: (S)-Malate <=> Oxaloacetate. (S)-Malate + NAD+ <=> Oxaloacetate + NADH + H+ (R00342, EC 1.1.1.37). Catalysed by malate dehydrogenase: mdh (RI844_17720).

[Shikimate pathway, phosphoenolpyruvate + erythrose-4P => chorismate (module M00022, complete in this genome)]
Step 1: Phosphoenolpyruvate + D-Erythrose 4-phosphate <=> 2-Dehydro-3-deoxy-D-arabino-heptonate 7-phosphate. Reaction R01826.
Step 2: 2-Dehydro-3-deoxy-D-arabino-heptonate 7-phosphate <=> 3-Dehydroquinate. 2-Dehydro-3-deoxy-D-arabino-heptonate 7-phosphate <=> 3-Dehydroquinate + Orthophosphate (R03083, EC 4.2.3.4). Catalysed by 3-dehydroquinate synthase: aroB (RI844_12450).
Step 3: 3-Dehydroquinate <=> 3-Dehydroshikimate. 3-Dehydroquinate <=> 3-Dehydroshikimate + H2O (R03084, EC 4.2.1.10). Catalysed by 3-dehydroquinate dehydratase II: aroQ (RI844_16710).
Step 4: 3-Dehydroshikimate <=> Shikimate. Shikimate + NADP+ <=> 3-Dehydroshikimate + NADPH + H+ (R02413, EC 1.1.1.25). Catalysed by shikimate dehydrogenase: aroE (RI844_14060).
Step 5: Shikimate <=> Shikimate 3-phosphate. ATP + Shikimate <=> ADP + Shikimate 3-phosphate (R02412, EC 2.7.1.71). Catalysed by shikimate kinase: aroK (RI844_12455).
Step 6: Shikimate 3-phosphate <=> 5-O-(1-Carboxyvinyl)-3-phosphoshikimate. Phosphoenolpyruvate + Shikimate 3-phosphate <=> Orthophosphate + 5-O-(1-Carboxyvinyl)-3-phosphoshikimate (R03460, EC 2.5.1.19). Catalysed by 3-phosphoshikimate 1-carboxyvinyltransferase: aroA (RI844_01550).
Step 7: 5-O-(1-Carboxyvinyl)-3-phosphoshikimate <=> Chorismate. 5-O-(1-Carboxyvinyl)-3-phosphoshikimate <=> Chorismate + Orthophosphate (R01714, EC 4.2.3.5). Catalysed by chorismate synthase: aroC (RI844_19620).

[Glycolysis (Embden-Meyerhof pathway), glucose => pyruvate (module M00001, complete in this genome)]
Step 1: alpha-D-Glucose <=> alpha-D-Glucose 6-phosphate. Reaction R01786 or R02189 or R09085.
Step 2: alpha-D-Glucose 6-phosphate <=> D-Fructose 6-phosphate. Reaction R13199 (pgi), as in step 9 of module M00004.
Step 3: D-Fructose 6-phosphate <=> D-Fructose 1,6-bisphosphate. Reaction R00756 or R05805.
Step 4: D-Fructose 1,6-bisphosphate <=> Glycerone phosphate + D-Glyceraldehyde 3-phosphate (R01068, EC 4.1.2.13). Catalysed by fructose-bisphosphate aldolase, class II: fba (RI844_00165).
Step 5: Glycerone phosphate <=> D-Glyceraldehyde 3-phosphate. D-Glyceraldehyde 3-phosphate <=> Glycerone phosphate (R01015, EC 5.3.1.1). Catalysed by triosephosphate isomerase (TIM): tpiA (RI844_01350).
Step 6: D-Glyceraldehyde 3-phosphate <=> 3-Phospho-D-glyceroyl phosphate. Reaction R01061 or R01063.
Step 7: 3-Phospho-D-glyceroyl phosphate <=> 3-Phospho-D-glycerate. Reaction R01512.
Step 8: 3-Phospho-D-glycerate <=> 2-Phospho-D-glycerate. 2-Phospho-D-glycerate <=> 3-Phospho-D-glycerate (R01518, EC 5.4.2.12). Catalysed by 2,3-bisphosphoglycerate-independent phosphoglycerate mutase: gpmI (RI844_14935).
Step 9: 2-Phospho-D-glycerate <=> Phosphoenolpyruvate. 2-Phospho-D-glycerate <=> Phosphoenolpyruvate + H2O (R00658, EC 4.2.1.11). Catalysed by enolase 1/2/3: eno (RI844_18575).
Step 10: Phosphoenolpyruvate <=> Pyruvate. ATP + Pyruvate <=> ADP + Phosphoenolpyruvate (R00200, EC 2.7.1.40). Catalysed by pyruvate kinase: pyk (RI844_04180).

[Ubiquinone biosynthesis, prokaryotes, chorismate (+ polyprenyl-PP) => ubiquinol (module M00117, complete in this genome)]
Step 1: Chorismate <=> 4-Hydroxybenzoate. Reaction R01302.
Step 2: 4-Hydroxybenzoate + all-trans-Polyprenyl diphosphate <=> 4-Hydroxy-3-polyprenylbenzoate. all-trans-Polyprenyl diphosphate + 4-Hydroxybenzoate <=> 4-Hydroxy-3-polyprenylbenzoate + Diphosphate (R05000, EC 2.5.1.39). Catalysed by 4-hydroxybenzoate polyprenyltransferase: ubiA (RI844_16035).
Step 3: 4-Hydroxy-3-polyprenylbenzoate <=> 2-Polyprenylphenol. 2-Polyprenylphenol + CO2 <=> 4-Hydroxy-3-polyprenylbenzoate (R04985, EC 4.1.1.98). Catalysed by 4-hydroxy-3-polyprenylbenzoate decarboxylase: ubiD (RI844_12005).
Step 4: 2-Polyprenylphenol <=> 2-Polyprenyl-6-hydroxyphenol. Reaction R08768.
Step 5: 2-Polyprenyl-6-hydroxyphenol <=> 2-Polyprenyl-6-methoxyphenol. 2-Polyprenyl-6-hydroxyphenol + S-Adenosyl-L-methionine <=> 2-Polyprenyl-6-methoxyphenol + S-Adenosyl-L-homocysteine (R08769, EC 2.1.1.222). Catalysed by 2-polyprenyl-6-hydroxyphenyl methylase / 3-demethylubiquinone-9 3-methyltransferase: ubiG (RI844_01530).
Step 6: 2-Polyprenyl-6-methoxyphenol <=> 2-Methoxy-6-all-trans-polyprenyl-1,4-benzoquinol. 2-Polyprenyl-6-methoxyphenol + Oxygen <=> 2-Methoxy-6-all-trans-polyprenyl-1,4-benzoquinol + H2O (R12658, EC 1.14.13.-). Catalysed by 2-octaprenyl-6-methoxyphenol hydroxylase: ubiH (RI844_08535).
Step 7: 2-Methoxy-6-all-trans-polyprenyl-1,4-benzoquinol <=> 5-Methoxy-2-methyl-3-(all-trans-polyprenyl)benzene-1,4-diol. S-Adenosyl-L-methionine + 2-Methoxy-6-all-trans-polyprenyl-1,4-benzoquinol <=> S-Adenosyl-L-homocysteine + 5-Methoxy-2-methyl-3-(all-trans-polyprenyl)benzene-1,4-diol (R09737, EC 2.1.1.201). Catalysed by demethylmenaquinone methyltransferase / 2-methoxy-6-polyprenyl-1,4-benzoquinol methylase: ubiE (RI844_11890).
Step 8: 5-Methoxy-2-methyl-3-(all-trans-polyprenyl)benzene-1,4-diol <=> 3-Demethylubiquinol. Reaction R12067.
Step 9: 3-Demethylubiquinol <=> Ubiquinol. S-Adenosyl-L-methionine + 3-Demethylubiquinol <=> S-Adenosyl-L-homocysteine + Ubiquinol (R12657, EC 2.1.1.64). Catalysed by 2-polyprenyl-6-hydroxyphenyl methylase / 3-demethylubiquinone-9 3-methyltransferase: ubiG.

[Pyridoxal phosphate biosynthesis, erythrose-4P => pyridoxal-P (module M00124, complete in this genome)]
Step 1: D-Erythrose 4-phosphate <=> 4-Phospho-D-erythronate. D-Erythrose 4-phosphate + NAD+ + H2O <=> 4-Phospho-D-erythronate + NADH + H+ (R01825, EC 1.2.1.72). Catalysed by D-erythrose 4-phosphate dehydrogenase: epd (RI844_00175).
Step 2: 4-Phospho-D-erythronate <=> 2-Oxo-3-hydroxy-4-phosphobutanoate. Reaction R04210.
Step 3: 2-Oxo-3-hydroxy-4-phosphobutanoate <=> O-Phospho-4-hydroxy-L-threonine. O-Phospho-4-hydroxy-L-threonine + 2-Oxoglutarate <=> 2-Oxo-3-hydroxy-4-phosphobutanoate + L-Glutamate (R05085, EC 2.6.1.52). Catalysed by phosphoserine aminotransferase: serC (RI844_01545).
Step 4: O-Phospho-4-hydroxy-L-threonine <=> 2-Amino-3-oxo-4-phosphonooxybutyrate. O-Phospho-4-hydroxy-L-threonine + NAD+ <=> 2-Amino-3-oxo-4-phosphonooxybutyrate + NADH + H+ (R05681, EC 1.1.1.262). Catalysed by 4-hydroxythreonine-4-phosphate dehydrogenase: pdxA (RI844_17750).
Step 5: 2-Amino-3-oxo-4-phosphonooxybutyrate <=> 3-Amino-2-oxopropyl phosphate. 2-Amino-3-oxo-4-phosphonooxybutyrate <=> 3-Amino-2-oxopropyl phosphate + CO2 (R07406, EC 1.1.1.262). Catalysed by 4-hydroxythreonine-4-phosphate dehydrogenase: pdxA.
Step 6: 3-Amino-2-oxopropyl phosphate <=> Pyridoxine phosphate. 3-Amino-2-oxopropyl phosphate + 1-Deoxy-D-xylulose 5-phosphate <=> Pyridoxine phosphate + Orthophosphate + 2 H2O (R05838, EC 2.6.99.2). Catalysed by pyridoxine 5-phosphate synthase: pdxJ (RI844_18520).
Step 7: Pyridoxine phosphate <=> Pyridoxal phosphate. Pyridoxine phosphate + Oxygen <=> Hydrogen peroxide + Pyridoxal phosphate (R00278, EC 1.4.3.5). Catalysed by pyridoxamine 5'-phosphate oxidase: pdxH (RI844_20140).

[Riboflavin biosynthesis, plants and bacteria, GTP => riboflavin/FMN/FAD (module M00125, complete in this genome)]
Step 1: GTP <=> 2,5-Diamino-6-(5-phospho-D-ribosylamino)pyrimidin-4(3H)-one. GTP + 4 H2O <=> Formate + 2,5-Diamino-6-(5-phospho-D-ribosylamino)pyrimidin-4(3H)-one + 2 Orthophosphate (R00425, EC 3.5.4.25). Catalysed by 3,4-dihydroxy 2-butanone 4-phosphate synthase / GTP cyclohydrolase II: ribBA (RI844_19005).
Step 2: 2,5-Diamino-6-(5-phospho-D-ribosylamino)pyrimidin-4(3H)-one <=> 5-Amino-6-(5'-phosphoribosylamino)uracil. 2,5-Diamino-6-(5-phospho-D-ribosylamino)pyrimidin-4(3H)-one + H2O <=> 5-Amino-6-(5'-phosphoribosylamino)uracil + Ammonia (R03459, EC 3.5.4.26). Catalysed by diaminohydroxyphosphoribosylaminopyrimidine deaminase / 5-amino-6-(5-phosphoribosylamino)uracil reductase: ribD (RI844_18995).
Step 3: 5-Amino-6-(5'-phosphoribosylamino)uracil <=> 5-Amino-6-(5'-phospho-D-ribitylamino)uracil. 5-Amino-6-(5'-phospho-D-ribitylamino)uracil + NADP+ <=> 5-Amino-6-(5'-phosphoribosylamino)uracil + NADPH + H+ (R03458, EC 1.1.1.193). Catalysed by diaminohydroxyphosphoribosylaminopyrimidine deaminase / 5-amino-6-(5-phosphoribosylamino)uracil reductase: ribD.
Step 4: 5-Amino-6-(5'-phospho-D-ribitylamino)uracil <=> 5-Amino-6-(1-D-ribitylamino)uracil. Reaction R07280.
Step 5: New starting compound: D-Ribulose 5-phosphate <=> L-3,4-Dihydroxybutan-2-one 4-phosphate. D-Ribulose 5-phosphate <=> L-3,4-Dihydroxybutan-2-one 4-phosphate + Formate (R07281, EC 4.1.99.12). Catalysed by 3,4-dihydroxy 2-butanone 4-phosphate synthase / GTP cyclohydrolase II: ribBA.
Step 6: 5-Amino-6-(1-D-ribitylamino)uracil + L-3,4-Dihydroxybutan-2-one 4-phosphate <=> 6,7-Dimethyl-8-(D-ribityl)lumazine. 5-Amino-6-(1-D-ribitylamino)uracil + L-3,4-Dihydroxybutan-2-one 4-phosphate <=> 6,7-Dimethyl-8-(D-ribityl)lumazine + 2 H2O + Orthophosphate (R04457, EC 2.5.1.78). Catalysed by 6,7-dimethyl-8-ribityllumazine synthase: ribE (RI844_19405).
Step 7: 6,7-Dimethyl-8-(D-ribityl)lumazine <=> Riboflavin. Reaction R00066.
Step 8: Riboflavin <=> FMN. Reaction R00549.
Step 9: FMN <=> FAD. Reaction R00161.

[Ornithine biosynthesis, glutamate => ornithine (module M00028, complete in this genome)]
Step 1: L-Glutamate <=> N-Acetyl-L-glutamate. Acetyl-CoA + L-Glutamate <=> CoA + N-Acetyl-L-glutamate (R00259, EC 2.3.1.1). Catalysed by argininosuccinate lyase / amino-acid N-acetyltransferase: argH (RI844_12510).
Step 2: N-Acetyl-L-glutamate <=> N-Acetyl-L-glutamate 5-phosphate. ATP + N-Acetyl-L-glutamate <=> ADP + N-Acetyl-L-glutamate 5-phosphate (R02649, EC 2.7.2.8). Catalysed by acetylglutamate kinase: argB (RI844_12525).
Step 3: N-Acetyl-L-glutamate 5-phosphate <=> N-Acetyl-L-glutamate 5-semialdehyde. N-Acetyl-L-glutamate 5-semialdehyde + Orthophosphate + NADP+ <=> N-Acetyl-L-glutamate 5-phosphate + NADPH + H+ (R03443, EC 1.2.1.38). Catalysed by N-acetyl-gamma-glutamyl-phosphate reductase: argC (RI844_12530).
Step 4: N-Acetyl-L-glutamate 5-semialdehyde <=> N-Acetylornithine. N-Acetylornithine + 2-Oxoglutarate <=> N-Acetyl-L-glutamate 5-semialdehyde + L-Glutamate (R02283, EC 2.6.1.11). Catalysed by acetylornithine/N-succinyldiaminopimelate aminotransferase: RI844_16665.
Step 5: N-Acetylornithine <=> L-Ornithine. N-Acetylornithine + H2O <=> Acetate + L-Ornithine (R00669, EC 3.5.1.16). Catalysed by acetylornithine deacetylase: argE (RI844_12535).

[Guanine ribonucleotide biosynthesis, IMP => GDP,GTP (module M00050, complete in this genome)]
Step 1: IMP <=> Xanthosine 5'-phosphate. IMP + NAD+ + H2O <=> Xanthosine 5'-phosphate + NADH + H+ (R01130, EC 1.1.1.205). Catalysed by IMP dehydrogenase: guaB (RI844_17910).
Step 2: Xanthosine 5'-phosphate <=> GMP. ATP + Xanthosine 5'-phosphate + Ammonia <=> AMP + Diphosphate + GMP (R01230, EC 6.3.5.2). Catalysed by GMP synthase (glutamine-hydrolysing): guaA (RI844_17915). Alternatively: ATP + Xanthosine 5'-phosphate + L-Glutamine + H2O <=> AMP + Diphosphate + GMP + L-Glutamate (R01231, EC 6.3.5.2). Catalysed by GMP synthase (glutamine-hydrolysing): guaA.
Step 3: GMP <=> GDP. ATP + GMP <=> ADP + GDP (R00332, EC 2.7.4.8). Catalysed by guanylate kinase: gmk (RI844_11860).
Step 4: GDP <=> GTP. ATP + GDP <=> ADP + GTP (R00330, EC 2.7.4.6). Catalysed by nucleoside-diphosphate kinase: ndk.

[NAD biosynthesis, aspartate => quinolinate => NAD (module M00115, complete in this genome)]
Step 1: L-Aspartate <=> Iminoaspartate. L-Aspartate + Oxygen <=> Iminoaspartate + Hydrogen peroxide (R00481, EC 1.4.3.16). Catalysed by L-aspartate oxidase: nadB (RI844_18470).
Step 2: Iminoaspartate <=> Quinolinate. Quinolinate + 2 H2O + Orthophosphate <=> Iminoaspartate + Glycerone phosphate (R04292, EC 2.5.1.72). Catalysed by quinolinate synthase: nadA (RI844_00695).
Step 3: Quinolinate <=> Nicotinate D-ribonucleotide. Nicotinate D-ribonucleotide + Diphosphate + CO2 <=> Quinolinate + 5-Phospho-alpha-D-ribose 1-diphosphate (R03348, EC 2.4.2.19). Catalysed by nicotinate-nucleotide pyrophosphorylase (carboxylating): nadC (RI844_10490).
Step 4: Nicotinate D-ribonucleotide <=> Deamino-NAD+. ATP + Nicotinate D-ribonucleotide <=> Diphosphate + Deamino-NAD+ (R03005, EC 2.7.7.18). Catalysed by nicotinate-nucleotide adenylyltransferase: nadD (RI844_19695).
Step 5: Deamino-NAD+ <=> NAD+. ATP + Deamino-NAD+ + Ammonia <=> AMP + Diphosphate + NAD+ (R00189, EC 6.3.1.5). Catalysed by NAD+ synthase: nadE (RI844_08050).

[Biotin biosynthesis, pimeloyl-ACP/CoA => biotin (module M00123, complete in this genome)]
Step 1: Pimeloyl-[acyl-carrier protein] <=> 8-Amino-7-oxononanoate. Pimeloyl-[acyl-carrier protein] + L-Alanine <=> 8-Amino-7-oxononanoate + Acyl-carrier protein + CO2 (R10124, EC 2.3.1.47). Catalysed by 8-amino-7-oxononanoate synthase: RI844_04050.
Step 2: New starting compound: Pimeloyl-CoA <=> 8-Amino-7-oxononanoate. Pimeloyl-CoA + L-Alanine <=> 8-Amino-7-oxononanoate + CoA + CO2 (R03210, EC 2.3.1.47). Catalysed by 8-amino-7-oxononanoate synthase: RI844_04050.
Step 3: 8-Amino-7-oxononanoate <=> 7,8-Diaminononanoate. S-Adenosyl-L-methionine + 8-Amino-7-oxononanoate <=> S-Adenosyl-4-methylthio-2-oxobutanoate + 7,8-Diaminononanoate (R03231, EC 2.6.1.62). Catalysed by adenosylmethionine---8-amino-7-oxononanoate aminotransferase: bioA (RI844_04060).
Step 4: 7,8-Diaminononanoate <=> Dethiobiotin. ATP + 7,8-Diaminononanoate + CO2 <=> ADP + Orthophosphate + Dethiobiotin (R03182, EC 6.3.3.3). Catalysed by dethiobiotin synthetase: bioD (RI844_04040).
Step 5: Dethiobiotin <=> Biotin. Dethiobiotin + Sulfur donor + 2 S-Adenosyl-L-methionine + 2 e- + 2 H+ <=> Biotin + 2 L-Methionine + 2 5'-Deoxyadenosine (R01078, EC 2.8.1.6). Catalysed by biotin synthase: bioB (RI844_04055).

[Pyrimidine deoxyribonucleotide biosynthesis, UDP => dTTP (module M00938, complete in this genome)]
Step 1: UDP <=> dUDP. Reaction R02018 (nrdA, nrdB), as in step 7 of module M00053.
Step 2: dUDP <=> dUTP. Reaction R02331 (ndk), as in step 8 of module M00053.
Step 3: dUTP <=> dUMP. dUTP + H2O <=> dUMP + Diphosphate (R02100, EC 3.6.1.23). Catalysed by dUTP diphosphatase: dut (RI844_16145).
Step 4: dUMP <=> dTMP. Reaction R02101 or R06613.
Step 5: dTMP <=> dTDP. ATP + dTMP <=> ADP + dTDP (R02094, EC 2.7.4.9). Catalysed by dTMP kinase: tmk (RI844_01675).
Step 6: dTDP <=> dTTP. ATP + dTDP <=> ADP + dTTP (R02093, EC 2.7.4.6). Catalysed by nucleoside-diphosphate kinase: ndk.

[Betaine degradation, bacteria, betaine => pyruvate (module M00975, complete in this genome)]
Step 1: Betaine <=> N,N-Dimethylglycine. Reaction R13016.
Step 2: N,N-Dimethylglycine <=> Sarcosine. N,N-Dimethylglycine + 2 Oxidized ferredoxin + H2O <=> Sarcosine + Formaldehyde + 2 Reduced ferredoxin + 2 H+ (R13028, EC 1.5.7.3). Catalysed by N,N-dimethylglycine/sarcosine dehydrogenase: dgcA (RI844_18925).
Step 3: Sarcosine <=> Glycine. Sarcosine + H2O + Oxygen <=> Glycine + Formaldehyde + Hydrogen peroxide (R00610, EC 1.5.3.1). Catalysed by sarcosine oxidase, subunit gamma: soxG (RI844_18825). Alternatively: Sarcosine + Tetrahydrofolate + Oxygen <=> Glycine + 5,10-Methylenetetrahydrofolate + Hydrogen peroxide (R12967, EC 1.5.3.24). Catalysed by sarcosine oxidase, subunit gamma: soxG. Alternatively: Sarcosine + 2 Oxidized ferredoxin + H2O <=> Glycine + Formaldehyde + 2 Reduced ferredoxin + 2 H+ (R13029, EC 1.5.7.3). Catalysed by N,N-dimethylglycine/sarcosine dehydrogenase: dgcA.
Step 4: Glycine <=> L-Serine. 5,10-Methylenetetrahydrofolate + Glycine + H2O <=> Tetrahydrofolate + L-Serine (R00945, EC 2.1.2.1). Catalysed by glycine hydroxymethyltransferase: glyA (RI844_18845), glyA (RI844_18985).
Step 5: L-Serine <=> Pyruvate. Reaction R00220.

[Citrate cycle, first carbon oxidation, oxaloacetate => 2-oxoglutarate (module M00010, complete in this genome)]
Step 1: Oxaloacetate + Acetyl-CoA <=> Citrate. Citrate + CoA <=> Acetyl-CoA + H2O + Oxaloacetate (R00351, EC 2.3.3.1, 2.3.3.5). Catalysed by citrate synthase: RI844_02345; 2-methylcitrate synthase: prpC.
Step 2: Citrate <=> Isocitrate. Citrate <=> cis-Aconitate + H2O (R01325, EC 4.2.1.3). Catalysed by aconitate hydratase 2 / 2-methylisocitrate dehydratase: acnB. Then: Isocitrate <=> cis-Aconitate + H2O (R01900, EC 4.2.1.3). Catalysed by aconitate hydratase 2 / 2-methylisocitrate dehydratase: acnB. Alternatively: Citrate <=> Isocitrate (R01324, EC 4.2.1.3). Catalysed by aconitate hydratase 2 / 2-methylisocitrate dehydratase: acnB.
Step 3: Isocitrate <=> 2-Oxoglutarate. Reaction R01899 then R00268 or R00267 or R00709.

[Citrate cycle, second carbon oxidation, 2-oxoglutarate => oxaloacetate (module M00011, complete in this genome)]
Step 1: 2-Oxoglutarate + Enzyme N6-(lipoyl)lysine => [Dihydrolipoyllysine-residue succinyltransferase] S-succinyldihydrolipoyllysine. Reaction R00621 then R03316 or R01700.
Step 2: [Dihydrolipoyllysine-residue succinyltransferase] S-succinyldihydrolipoyllysine => Succinyl-CoA + Enzyme N6-(dihydrolipoyl)lysine. Succinyl-CoA + Enzyme N6-(dihydrolipoyl)lysine <=> CoA + [Dihydrolipoyllysine-residue succinyltransferase] S-succinyldihydrolipoyllysine (R02570, EC 2.3.1.61). Catalysed by 2-oxoglutarate dehydrogenase E2 component (dihydrolipoamide succinyltransferase): odhB (RI844_02375).
Step 3: Enzyme N6-(dihydrolipoyl)lysine <=> Enzyme N6-(lipoyl)lysine. Enzyme N6-(dihydrolipoyl)lysine + NAD+ <=> Enzyme N6-(lipoyl)lysine + NADH + H+ (R07618, EC 1.8.1.4). Catalysed by dihydrolipoyl dehydrogenase: lpdA (RI844_10455).
Step 4: Succinyl-CoA <=> Succinate. ATP + Succinate + CoA <=> ADP + Orthophosphate + Succinyl-CoA (R00405, EC 6.2.1.5). Catalysed by succinyl-CoA synthetase alpha subunit: sucD (RI844_02390); succinyl-CoA synthetase beta subunit: sucC (RI844_02385).
Step 5: Succinate <=> Fumarate. Reaction R02164 (sdhA, sdhC, sdhD), as in step 6 of module M00982.
Step 6: Fumarate <=> (S)-Malate. Reaction R01082.
Step 7: (S)-Malate <=> Oxaloacetate. Reaction R00342 (mdh), as in step 8 of module M00982.

[Coenzyme A biosynthesis, pantothenate => CoA (module M00120, complete in this genome)]
Step 1: Pantothenate <=> D-4'-Phosphopantothenate. Reaction R03018.
Step 2: D-4'-Phosphopantothenate <=> (R)-4'-Phosphopantothenoyl-L-cysteine. CTP + D-4'-Phosphopantothenate + L-Cysteine <=> CMP + Diphosphate + (R)-4'-Phosphopantothenoyl-L-cysteine (R04231, EC 6.3.2.5). Catalysed by phosphopantothenoylcysteine decarboxylase / phosphopantothenate---cysteine ligase: coaBC (RI844_16140).
Step 3: (R)-4'-Phosphopantothenoyl-L-cysteine <=> Pantetheine 4'-phosphate. (R)-4'-Phosphopantothenoyl-L-cysteine <=> Pantetheine 4'-phosphate + CO2 (R03269, EC 4.1.1.36). Catalysed by phosphopantothenoylcysteine decarboxylase / phosphopantothenate---cysteine ligase: coaBC.
Step 4: Pantetheine 4'-phosphate <=> Dephospho-CoA. ATP + Pantetheine 4'-phosphate <=> Diphosphate + Dephospho-CoA (R03035, EC 2.7.7.3). Catalysed by pantetheine-phosphate adenylyltransferase: coaD (RI844_16095).
Step 5: Dephospho-CoA <=> CoA. ATP + Dephospho-CoA <=> ADP + CoA (R00130, EC 2.7.1.24). Catalysed by dephospho-CoA kinase: coaE (RI844_10515).

[Glycine cleavage system (module M00621, complete in this genome)]
Step 1: Glycine + Lipoylprotein <=> [Protein]-S8-aminomethyldihydrolipoyllysine + CO2 (R03425, EC 1.4.4.2). Catalysed by glycine cleavage system P protein (glycine dehydrogenase): gcvP (RI844_08515).
Step 2: [Protein]-S8-aminomethyldihydrolipoyllysine + Tetrahydrofolate <=> Dihydrolipoylprotein + 5,10-Methylenetetrahydrofolate + Ammonia (R04125, EC 2.1.2.10). Catalysed by glycine cleavage system T protein (aminomethyltransferase): gcvT (RI844_08525).
Step 3: Dihydrolipoylprotein <=> Lipoylprotein. Dihydrolipoylprotein + NAD+ <=> Lipoylprotein + NADH + H+ (R03815, EC 1.8.1.4). Catalysed by dihydrolipoyl dehydrogenase: lpdA.
Step 4: From the substrate of step 2: Glycine + Tetrahydrofolate <=> Ammonia + 5,10-Methylenetetrahydrofolate. Glycine + Tetrahydrofolate + NAD+ <=> 5,10-Methylenetetrahydrofolate + Ammonia + CO2 + NADH + H+ (R01221, EC 1.4.1.27). Catalysed by glycine cleavage system P protein (glycine dehydrogenase): gcvP; dihydrolipoyl dehydrogenase: lpdA; glycine cleavage system T protein (aminomethyltransferase): gcvT; glycine cleavage system H protein: gcvH (RI844_08520).
